A KEGG organism pathway
Organism: Pseudomonas sp. Os17 (Prokaryotes > Bacteria > other Gammaproteobacteria > Pseudomonas) (part 9 of 11)
The steps and any description are KEGG's general ones. This genome's genes are matched to them by orthology.

Further reactions
  Nicotinate D-ribonucleotide <=> Nicotinate. Nicotinate D-ribonucleotide + Diphosphate + ADP + Orthophosphate <=> Nicotinate + 5-Phospho-alpha-D-ribose 1-diphosphate + ATP + H2O + H+ (R01724, EC 6.3.4.21). Catalysed by nicotinate phosphoribosyltransferase: POS17_0586, pncB_1 (POS17_2463).
  Nicotinate <=> Nicotinamide. Nicotinamide + H2O <=> Nicotinate + Ammonia (R01268, EC 3.5.1.19). Catalysed by nicotinamidase/pyrazinamidase: POS17_2462.
  Nicotinate D-ribonucleotide <=> Deamino-NAD+. Deamino-NAD+ + H2O <=> AMP + Nicotinate D-ribonucleotide (R03004, EC 3.6.1.22, 3.6.1.9). Catalysed by NAD+ diphosphatase: nudC (POS17_2804); nucleoside triphosphate diphosphatase: mazG.
  Nicotinate D-ribonucleotide <=> Nicotinate D-ribonucleoside. Nicotinate D-ribonucleotide + H2O <=> Nicotinate D-ribonucleoside + Orthophosphate (R03346, EC 3.1.3.5). Catalysed by 5'-nucleotidase: POS17_1001, POS17_4344; 5'/3'-nucleotidase: surE.
  NAD+ <=> NADP+. ATP + NAD+ <=> ADP + NADP+ (R00104, EC 2.7.1.23). Catalysed by NAD+ kinase: ppnK (POS17_2784).
  NAD+ <=> NADP+. NADPH + NAD+ <=> NADP+ + NADH (R00112, EC 1.6.1.1). Catalysed by NAD(P) transhydrogenase: POS17_1981.
  NAD+ <=> Nicotinamide. NAD+ + Histone N6-acetyl-L-lysine + H2O <=> Nicotinamide + Histone-L-lysine + O-Acetyl-ADP-ribose + H+ (R10633, EC 2.3.1.286). Catalysed by NAD-dependent protein deacetylase/lipoamidase: POS17_2448.
  NAD+ <=> Nicotinamide. NAD+ + Protein N6-acetyl-L-lysine + H2O <=> Nicotinamide + Protein lysine + O-Acetyl-ADP-ribose + H+ (R10634, EC 2.3.1.286). Catalysed by NAD-dependent protein deacetylase/lipoamidase: POS17_2448.
  NAD+ <=> NADP+. NADPH + NAD+ + H+ <=> NADP+ + NADH + H+ (R13176, EC 7.1.1.1). Catalysed by proton-translocating NAD(P)+ transhydrogenase subunit alpha: pntAb2 (POS17_0121), POS17_0122; proton-translocating NAD(P)+ transhydrogenase subunit beta: POS17_0120.
  dGDP <=> dGTP. dGTP + Pyruvate <=> dGDP + Phosphoenolpyruvate (R01858, EC 2.7.1.40). Catalysed by pyruvate kinase: POS17_1718, POS17_4773.
  dGDP <=> dGMP. ATP + dGMP <=> ADP + dGDP (R02090, EC 2.7.4.8). Catalysed by guanylate kinase: gmk.
  dCDP <=> dCMP. ATP + dCMP <=> ADP + dCDP (R01665, EC 2.7.4.25). Catalysed by CMP/dCMP kinase: cmk.
  4-Methyl-2-oxopentanoate <=> L-Leucine. L-Leucine + H2O + NAD+ <=> 4-Methyl-2-oxopentanoate + Ammonia + NADH + H+ (R01088, EC 1.4.1.9). Catalysed by leucine dehydrogenase: ldh.
  Links Enzyme N6-(lipoyl)lysine + 4-Methyl-2-oxopentanoate and [Dihydrolipoyllysine-residue (2-methylpropanoyl)transferase] S-(3-methylbutanoyl)dihydrolipoyllysine. 4-Methyl-2-oxopentanoate + Enzyme N6-(lipoyl)lysine <=> [Dihydrolipoyllysine-residue (2-methylpropanoyl)transferase] S-(3-methylbutanoyl)dihydrolipoyllysine + CO2 (R01702, EC 1.2.4.4). Catalysed by 2-oxoisovalerate dehydrogenase E1 component subunit alpha: bkdA1; 2-oxoisovalerate dehydrogenase E1 component subunit beta: bkdA2.
  GDP-mannose <=> GDP-D-mannuronate. GDP-mannose + H2O + 2 NAD+ <=> GDP-D-mannuronate + 2 NADH + 2 H+ (R00880, EC 1.1.1.132). Catalysed by GDP-mannose 6-dehydrogenase: POS17_1030.
  GDP-D-mannuronate <=> (beta-D-Mannuronate)n. GDP-D-mannuronate + (beta-D-Mannuronate)n <=> (beta-D-Mannuronate)n + GDP (R08692, EC 2.4.1.33). Catalysed by mannuronan synthase: POS17_1029; mannuronan synthase: POS17_1028.
  (beta-D-Mannuronate)n <=> (Alginate)n (R08693, EC 5.1.3.37). Catalysed by mannuronan 5-epimerase: POS17_1025.
  (Alginate)n <=> Oligouronide with 4-deoxy-alpha-L-erythro-hex-4-enopyranuronosyl group (R03706, EC 4.2.2.3). Catalysed by poly(beta-D-mannuronate) lyase: algL (POS17_1023).
  L-Alanine <=> D-Alanine (R00401, EC 5.1.1.1). Catalysed by alanine racemase: dadX (POS17_5992).
  (1R,6S)-1,6-Dihydroxycyclohexa-2,4-diene-1-carboxylate <=> Benzoate. Benzoate + NADPH + H+ + Oxygen <=> (1R,6S)-1,6-Dihydroxycyclohexa-2,4-diene-1-carboxylate + NADP+ (R05622, EC 1.14.12.10). Catalysed by benzoate/toluate 1,2-dioxygenase subunit alpha: POS17_3979; benzoate/toluate 1,2-dioxygenase subunit beta: xylYI; benzoate/toluate 1,2-dioxygenase reductase component: POS17_3977.
  Formate <=> CO2. Formate + NAD+ <=> H+ + CO2 + NADH (R00519, EC 1.17.1.9). Catalysed by formate dehydrogenase major subunit: fdhA (POS17_0326); formate dehydrogenase iron-sulfur subunit: fdsB (POS17_0327); formate dehydrogenase subunit delta: POS17_0325; formate dehydrogenase subunit gamma: fdsG (POS17_0328).
  L-Citrulline <=> L-Arginine. L-Arginine + H2O <=> L-Citrulline + Ammonia (R00552, EC 3.5.3.6). Catalysed by arginine deiminase: arcA-2 (POS17_4701).
  4-Guanidinobutanamide <=> 4-Guanidinobutanoate. 4-Guanidinobutanamide + H2O <=> 4-Guanidinobutanoate + Ammonia (R03180, EC 3.5.1.4). Catalysed by amidase: POS17_1368, POS17_3276, POS17_3834, POS17_5150.
  4-Guanidinobutanoate <=> 4-Aminobutanoate. 4-Guanidinobutanoate + H2O <=> 4-Aminobutanoate + Urea (R01990, EC 3.5.3.7). Catalysed by guanidinobutyrase: speB (POS17_1593).
  L-Arginine <=> D-Arginine (R00567, EC 5.1.1.10). Catalysed by amino-acid racemase: POS17_3230.
  5-Guanidino-2-oxopentanoate <=> 4-Guanidinobutanal. 5-Guanidino-2-oxopentanoate <=> 4-Guanidinobutanal + CO2 (R03178, EC 4.1.1.75). Catalysed by 5-guanidino-2-oxopentanoate decarboxylase: aruI (POS17_2710).
  4-Guanidinobutanal <=> 4-Guanidinobutanoate. 4-Guanidinobutanal + NAD+ + H2O <=> 4-Guanidinobutanoate + NADH + H+ (R03177, EC 1.2.1.54). Catalysed by 4-guanidinobutyraldehyde dehydrogenase / NAD-dependent aldehyde dehydrogenase: POS17_2330, POS17_6003.
  L-Arginine <=> 5-Guanidino-2-oxopentanoate. L-Arginine + Pyruvate <=> 5-Guanidino-2-oxopentanoate + L-Alanine (R08197, EC 2.6.1.84). Catalysed by arginine:pyruvate transaminase: aruH (POS17_2711), POS17_3331.
  Indole <=> L-Tryptophan. L-Serine + Indole <=> L-Tryptophan + H2O (R00674, EC 4.2.1.20). Catalysed by tryptophan synthase alpha chain: trpA; tryptophan synthase beta chain: POS17_0042.
  3-Dehydroshikimate <=> Shikimate. Shikimate + PQQ <=> 3-Dehydroshikimate + PQQH2 (R02415, EC 1.1.5.8). Catalysed by quinate dehydrogenase (quinone): POS17_5600.
  3-Dehydroshikimate <=> Shikimate. Shikimate + NAD+ <=> 3-Dehydroshikimate + NADH + H+ (R06847, EC 1.1.1.24). Catalysed by quinate/shikimate dehydrogenase (NAD+): POS17_5342.
  Pyridoxal phosphate <=> Pyridoxamine phosphate. Pyridoxamine phosphate + H2O + Oxygen <=> Pyridoxal phosphate + Ammonia + Hydrogen peroxide (R00277, EC 1.4.3.5). Catalysed by pyridoxamine 5'-phosphate oxidase: pdxH.
  Pyridoxamine phosphate <=> Pyridoxamine. ATP + Pyridoxamine <=> ADP + Pyridoxamine phosphate (R02493, EC 2.7.1.35). Catalysed by pyridoxine kinase: POS17_6131.
  D-Glucono-1,5-lactone <=> D-Glucose. D-Glucose + Quinone <=> D-Glucono-1,5-lactone + Hydroquinone (R00305, EC 1.1.5.9). Catalysed by glucose dehydrogenase: POS17_0201.
  D-Glucono-1,5-lactone <=> D-Glucose. D-Glucose + Ubiquinone <=> D-Glucono-1,5-lactone + Ubiquinol (R06620, EC 1.1.5.2). Catalysed by quinoprotein glucose dehydrogenase: POS17_4889.
  D-Gluconic acid <=> 6-Phospho-D-gluconate. ATP + D-Gluconic acid <=> ADP + 6-Phospho-D-gluconate (R01737, EC 2.7.1.12). Catalysed by gluconokinase: gntK-2 (POS17_4647).
  O-Phospho-L-serine <=> L-Cysteine. O-Phospho-L-serine + Hydrogen sulfide <=> L-Cysteine + Orthophosphate (R07274, EC 2.5.1.47). Catalysed by cysteine synthase: POS17_1307, POS17_1530.
  Tryptamine <=> Indole-3-acetaldehyde. Tryptamine + H2O + Oxygen <=> Indole-3-acetaldehyde + Ammonia + Hydrogen peroxide (R02173, EC 1.4.3.4). Catalysed by monoamine oxidase: POS17_1405.
  Thymine <=> Thymidine. Thymidine + Orthophosphate <=> Thymine + 2-Deoxy-D-ribose 1-phosphate (R01570, EC 2.4.2.2). Catalysed by purine/pyrimidine-nucleoside phosphorylase: POS17_4289.
  dTTP <=> dTMP. dTTP + H2O <=> dTMP + Diphosphate (R11323, EC 3.6.1.9, 3.6.1.-). Catalysed by nucleoside triphosphate diphosphatase: mazG; nucleoside triphosphate pyrophosphatase: POS17_0905.
  dTMP <=> Thymine. dTMP + H2O <=> Thymine + 2-Deoxy-D-ribose 1-phosphate (R12956, EC 3.2.2.10). Catalysed by pyrimidine/purine-5'-nucleotide nucleosidase: POS17_2447.
  Thymidine <=> dTMP. dTMP + H2O <=> Thymidine + Orthophosphate (R01569, EC 3.1.3.5). Catalysed by 5'-nucleotidase: POS17_1001, POS17_4344; 5'/3'-nucleotidase: surE.
  7,8-Diaminononanoate <=> 8-Amino-7-(carboxyamino)nonanoate. 7,8-Diaminononanoate + CO2 <=> 8-Amino-7-(carboxyamino)nonanoate (R12933, EC 6.3.3.3). Catalysed by dethiobiotin synthetase: bioD.
  3-Hydroxypimeloyl-CoA <=> 3-Oxopimeloyl-CoA. 3-Hydroxypimeloyl-CoA + NAD+ <=> 3-Oxopimeloyl-CoA + NADH + H+ (R05305, EC 1.1.1.35). Catalysed by 3-hydroxyacyl-CoA dehydrogenase / enoyl-CoA hydratase / 3-hydroxybutyryl-CoA epimerase: POS17_1846; 3-hydroxyacyl-CoA dehydrogenase / enoyl-CoA hydratase / 3-hydroxybutyryl-CoA epimerase / enoyl-CoA isomerase: fadB.
  3-Oxopimeloyl-CoA <=> Glutaryl-CoA. 3-Oxopimeloyl-CoA + CoA <=> Glutaryl-CoA + Acetyl-CoA (R05586, EC 2.3.1.16). Catalysed by acetyl-CoA acyltransferase: fadA, POS17_4406.
  Biotin <=> Biotinyl-5'-AMP. ATP + Biotin <=> Diphosphate + Biotinyl-5'-AMP (R01074, EC 6.3.4.15). Catalysed by BirA family transcriptional regulator, biotin operon repressor / biotin---[acetyl-CoA-carboxylase] ligase: birA (POS17_5545).
  Biotinyl-5'-AMP <=> Holo-[carboxylase]. Biotinyl-5'-AMP + Apo-[carboxylase] <=> AMP + Holo-[carboxylase] (R05145, EC 6.3.4.15). Catalysed by BirA family transcriptional regulator, biotin operon repressor / biotin---[acetyl-CoA-carboxylase] ligase: birA.
  (S)-Allantoin <=> (R)(-)-Allantoin (R03925, EC 5.1.99.3). Catalysed by allantoin racemase: POS17_1859.
  (S)-Ureidoglycine <=> (S)-Ureidoglycolate. (S)-Ureidoglycine + H2O <=> (S)-Ureidoglycolate + Ammonia (R05554, EC 3.5.3.26). Catalysed by (S)-ureidoglycine aminohydrolase: POS17_3919.
  (S)-Ureidoglycolate <=> Urea. (S)-Ureidoglycolate <=> Glyoxylate + Urea (R00776, EC 4.3.2.3). Catalysed by ureidoglycolate lyase: POS17_4446.
  Urea <=> Urea-1-carboxylate. ATP + Urea + HCO3- <=> ADP + Orthophosphate + Urea-1-carboxylate (R00774, EC 6.3.4.6). Catalysed by urea/guanidine carboxylase: POS17_4617.
  Urea <=> HCO3-. Urea + 2 H2O <=> HCO3- + 2 Ammonia (R13420, EC 3.5.1.5). Catalysed by urease subunit alpha: ureC (POS17_0622); urease subunit beta: ureB (POS17_0623); urease subunit gamma: ureA (POS17_0626).
  HCO3- <=> CO2. HCO3- + H+ <=> CO2 + H2O (R10092, EC 4.2.1.1). Catalysed by carbonic anhydrase: POS17_0062, POS17_1502, POS17_5205.
  alpha-Maltose 1-phosphate <=> Amylose. alpha-Maltose 1-phosphate + Amylose(n) <=> Orthophosphate + Amylose(n+2) (R09994, EC 2.4.99.16). Catalysed by starch synthase (maltosyl-transferring): POS17_3204.
  Starch <=> Dextrin. Starch <=> Dextrin + Maltose (R02112, EC 3.2.1.1). Catalysed by maltose alpha-D-glucosyltransferase / alpha-amylase: POS17_3203.
  Maltodextrin <=> Maltose. Maltodextrin + H2O <=> Maltose (R11262, EC 3.2.1.1). Catalysed by maltose alpha-D-glucosyltransferase / alpha-amylase: POS17_3203.
  Maltose <=> alpha,alpha-Trehalose (R01557, EC 5.4.99.16). Catalysed by maltose alpha-D-glucosyltransferase / alpha-amylase: POS17_3203.
  Maltose <=> D-Glucose. Amylose + n D-Glucose <=> n Maltose (R05196, EC 2.4.1.25). Catalysed by 4-alpha-glucanotransferase: malQ.
  S-Adenosyl-L-homocysteine <=> S-Inosyl-L-homocysteine. S-Adenosyl-L-homocysteine + H2O <=> S-Inosyl-L-homocysteine + Ammonia (R00193, EC 3.5.4.28). Catalysed by 5-methylthioadenosine/S-adenosylhomocysteine deaminase: POS17_4392.
  Tetrahydrobiopterin <=> 4a-Hydroxytetrahydrobiopterin. L-Phenylalanine + Tetrahydrobiopterin + Oxygen <=> L-Tyrosine + 4a-Hydroxytetrahydrobiopterin (R07211, EC 1.14.16.1). Catalysed by phenylalanine-4-hydroxylase: phhA.
  4a-Hydroxytetrahydrobiopterin <=> Dihydrobiopterin. 4a-Hydroxytetrahydrobiopterin <=> Dihydrobiopterin + H2O (R04734, EC 4.2.1.96). Catalysed by 4a-hydroxytetrahydrobiopterin dehydratase: phhB (POS17_1630).
  Tetrahydrobiopterin <=> 7,8-Dihydrobiopterin. Tetrahydrobiopterin + NADP+ <=> 7,8-Dihydrobiopterin + NADPH + H+ (R11765, EC 1.5.1.3). Catalysed by dihydrofolate reductase: POS17_5827.
  L-Ornithine <=> L-Proline. L-Ornithine <=> L-Proline + Ammonia (R00671, EC 4.3.1.12). Catalysed by ornithine cyclodeaminase: POS17_3783.
  O-Acetyl-L-serine <=> S-Sulfo-L-cysteine. O-Acetyl-L-serine + Thiosulfate <=> S-Sulfo-L-cysteine + Acetate (R03132, EC 2.5.1.144). Catalysed by S-sulfo-L-cysteine synthase (O-acetyl-L-serine-dependent): cysM (POS17_4520).
  Naringenin <=> Naringenin 7-O-beta-D-glucoside. Naringenin 7-O-beta-D-glucoside + H2O <=> Naringenin + beta-D-Glucose (R13081, EC 3.2.1.21). Catalysed by beta-glucosidase: bglX.
  Tyramine <=> 4-Hydroxyphenylacetaldehyde. Tyramine + H2O + Oxygen <=> 4-Hydroxyphenylacetaldehyde + Ammonia + Hydrogen peroxide (R02382, EC 1.4.3.4). Catalysed by monoamine oxidase: POS17_1405.
  (S)-4-Hydroxymandelonitrile <=> Dhurrin. Dhurrin + H2O <=> (S)-4-Hydroxymandelonitrile + beta-D-Glucose (R10035, EC 3.2.1.21). Catalysed by beta-glucosidase: bglX.
  Galactosylceramide <=> Sulfatide. Sulfatide + H2O <=> Galactosylceramide + Sulfate (R04856, EC 3.1.6.1). Catalysed by arylsulfatase: atsA (POS17_0211).
  Reduced FMN <=> FMN. Reduced FMN + NADP+ <=> FMN + NADPH + H+ (R05706, EC 1.5.1.38). Catalysed by FMN reductase: POS17_4242, ssuE.
  Reduced FMN <=> Dimethylbenzimidazole. Reduced FMN + Oxygen <=> Dimethylbenzimidazole + D-Erythrose 4-phosphate + H2O (R09083, EC 1.13.11.79). Catalysed by 5,6-dimethylbenzimidazole synthase: bluB (POS17_4501).
  Reduced FMN <=> Prenylated FMNH2. Dimethylallyl phosphate + Reduced FMN <=> Prenylated FMNH2 + Orthophosphate (R11225, EC 2.5.1.129). Catalysed by flavin prenyltransferase: POS17_5424.
  2-Hydroxyhepta-2,4-dienedioate <=> 2,4-Dihydroxyhept-2-enedioate. 2-Hydroxyhepta-2,4-dienedioate + H2O <=> 2,4-Dihydroxyhept-2-enedioate (R06897, EC 4.2.1.-). Catalysed by 2-oxo-hept-3-ene-1,7-dioate hydratase: hpaH (POS17_3357).
  2-Oxohept-3-enedioate <=> 2,4-Dihydroxyhept-2-enedioate. 2-Oxohept-3-enedioate + H2O <=> 2,4-Dihydroxyhept-2-enedioate (R04132, EC 4.2.1.-). Catalysed by 2-oxo-hept-3-ene-1,7-dioate hydratase: hpaH.
  Methylamine <=> Formaldehyde. Methylamine + H2O + 2 Amicyanin <=> Formaldehyde + Ammonia + 2 Reduced amicyanin + 2 H+ (R00606, EC 1.4.9.1). Catalysed by quinohemoprotein amine dehydrogenase: peaA (POS17_4220).
  Formaldehyde <=> Formate. Formaldehyde + NAD+ + H2O <=> Formate + NADH + H+ (R00604, EC 1.2.1.46). Catalysed by glutathione-independent formaldehyde dehydrogenase: POS17_5657.
  S-(Hydroxymethyl)glutathione <=> S-Formylglutathione. S-(Hydroxymethyl)glutathione + NAD+ <=> S-Formylglutathione + NADH + H+ (R06983, EC 1.1.1.284). Catalysed by S-(hydroxymethyl)glutathione dehydrogenase / alcohol dehydrogenase: POS17_1205.
  S-Formylglutathione <=> Formate. S-Formylglutathione + H2O <=> Formate + Glutathione (R00527, EC 3.1.2.12). Catalysed by S-formylglutathione hydrolase: POS17_1206.
  5,6,7,8-Tetrahydromethanopterin + Formaldehyde <=> 5,10-Methylenetetrahydromethanopterin. 5,6,7,8-Tetrahydromethanopterin + Formaldehyde <=> 5,10-Methylenetetrahydromethanopterin + H2O (R08058, EC 4.2.1.147). Catalysed by 5,6,7,8-tetrahydromethanopterin hydro-lyase: POS17_3724.
  D-Galacturonate <=> D-Galactaro-1,5-lactone. D-Galacturonate + NAD+ <=> D-Galactaro-1,5-lactone + NADH + H+ (R10841, EC 1.1.1.203). Catalysed by uronate dehydrogenase: POS17_4654.
  Molybdoenzyme molybdenum cofactor <=> Guanylyl molybdenum cofactor. Molybdoenzyme molybdenum cofactor + GTP <=> Guanylyl molybdenum cofactor + Diphosphate (R11581, EC 2.7.7.77). Catalysed by molybdenum cofactor guanylyltransferase: mobA (POS17_3880).
  Molybdoenzyme molybdenum cofactor <=> Cytidylyl molybdenum cofactor. Molybdoenzyme molybdenum cofactor + CTP <=> Cytidylyl molybdenum cofactor + Diphosphate (R11582, EC 2.7.7.76). Catalysed by molybdenum cofactor cytidylyltransferase: POS17_1800.
  Dopamine <=> 3,4-Dihydroxyphenylacetaldehyde. Dopamine + H2O + Oxygen <=> 3,4-Dihydroxyphenylacetaldehyde + Ammonia + Hydrogen peroxide (R04300, EC 1.4.3.4). Catalysed by monoamine oxidase: POS17_1405.
  3-Methoxytyramine <=> 3-Methoxy-4-hydroxyphenylacetaldehyde. 3-Methoxytyramine + H2O + Oxygen <=> 3-Methoxy-4-hydroxyphenylacetaldehyde + Hydrogen peroxide + Ammonia (R04890, EC 1.4.3.4). Catalysed by monoamine oxidase: POS17_1405.
  5-Oxoproline <=> L-Glutamate. ATP + 5-Oxoproline + 2 H2O <=> ADP + Orthophosphate + L-Glutamate (R00251, EC 3.5.2.9). Catalysed by 5-oxoprolinase (ATP-hydrolysing) subunit A: POS17_1524, POS17_4620; 5-oxoprolinase (ATP-hydrolysing) subunit B: POS17_1525; 5-oxoprolinase (ATP-hydrolysing) subunit C: POS17_1526.
  Propanoate <=> Propanoyl-CoA. ATP + Propanoate + CoA <=> ADP + Orthophosphate + Propanoyl-CoA (R00920, EC 6.2.1.13). Catalysed by acetate---CoA ligase (ADP-forming): POS17_2709.
  Propanoate <=> Propanoyl-CoA. ATP + Propanoate + CoA <=> AMP + Diphosphate + Propanoyl-CoA (R00925, EC 6.2.1.1). Catalysed by acetyl-CoA synthetase: POS17_3073, acsA2, acsA_2.
  myo-Inositol 4-phosphate <=> myo-Inositol. myo-Inositol 4-phosphate + H2O <=> myo-Inositol + Orthophosphate (R01186, EC 3.1.3.25). Catalysed by myo-inositol-1(or 4)-monophosphatase: POS17_4948.
  Agmatine <=> N-Carbamoylputrescine. Agmatine + H2O <=> N-Carbamoylputrescine + Ammonia (R01416, EC 3.5.3.12). Catalysed by agmatine deiminase: POS17_0315, POS17_2431, POS17_2434.
  N-Carbamoylputrescine <=> Putrescine. N-Carbamoylputrescine + H2O <=> Putrescine + CO2 + Ammonia (R01152, EC 3.5.1.53). Catalysed by N-carbamoylputrescine amidase: POS17_0314, POS17_2432.
  4-Aminobutyraldehyde <=> 4-Aminobutanoate. 4-Aminobutyraldehyde + NADP+ + H2O <=> 4-Aminobutanoate + NADPH + H+ (R01986, EC 1.2.1.3). Catalysed by aldehyde dehydrogenase (NAD+): xylC, POS17_3802.
  4-Aminobutyraldehyde <=> 4-Aminobutanoate. 4-Aminobutyraldehyde + NAD+ + H2O <=> 4-Aminobutanoate + NADH + H+ (R02549, EC 1.2.1.19, 1.2.1.3, 1.2.1.-). Catalysed by aldehyde dehydrogenase (NAD+): xylC, POS17_3802; aminobutyraldehyde dehydrogenase: POS17_1125, ydcW; 4-guanidinobutyraldehyde dehydrogenase / NAD-dependent aldehyde dehydrogenase: POS17_2330, POS17_6003.
  Putrescine <=> N-Acetylputrescine. Acetyl-CoA + Putrescine <=> CoA + N-Acetylputrescine (R01154, EC 2.3.1.57). Catalysed by diamine N-acetyltransferase: POS17_3918.
  Putrescine <=> 4-Aminobutyraldehyde. Putrescine + Pyruvate <=> 4-Aminobutyraldehyde + L-Alanine (R08714, EC 2.6.1.113). Catalysed by putrescine---pyruvate transaminase: POS17_2857, POS17_3659, POS17_5869.
  Carboxyspermidine <=> Spermidine. Carboxyspermidine <=> Spermidine + CO2 (R09081, EC 4.1.1.96). Catalysed by carboxynorspermidine decarboxylase: POS17_3666.
  5-Hydroxy-N-formylkynurenine <=> 5-Hydroxykynurenine. 5-Hydroxy-N-formylkynurenine + H2O <=> 5-Hydroxykynurenine + Formate (R04911, EC 3.5.1.9). Catalysed by arylformamidase: kynB.
  L-Noradrenaline <=> 3,4-Dihydroxymandelaldehyde. L-Noradrenaline + H2O + Oxygen <=> 3,4-Dihydroxymandelaldehyde + Ammonia + Hydrogen peroxide (R02532, EC 1.4.3.4). Catalysed by monoamine oxidase: POS17_1405.
  3,4-Dihydroxymandelaldehyde <=> L-Adrenaline. L-Adrenaline + H2O + Oxygen <=> 3,4-Dihydroxymandelaldehyde + Methylamine + Hydrogen peroxide (R02919, EC 1.4.3.4). Catalysed by monoamine oxidase: POS17_1405.
  L-Metanephrine <=> 3-Methoxy-4-hydroxyphenylglycolaldehyde. L-Metanephrine + H2O + Oxygen <=> 3-Methoxy-4-hydroxyphenylglycolaldehyde + Hydrogen peroxide + Methylamine (R04894, EC 1.4.3.4). Catalysed by monoamine oxidase: POS17_1405.
  3,4-Dihydroxymandelaldehyde <=> 3,4-Dihydroxyphenylethyleneglycol. 3,4-Dihydroxyphenylethyleneglycol + NAD+ <=> 3,4-Dihydroxymandelaldehyde + NADH + H+ (R04880, EC 1.1.1.1). Catalysed by S-(hydroxymethyl)glutathione dehydrogenase / alcohol dehydrogenase: POS17_1205; alcohol dehydrogenase, propanol-preferring: POS17_3712; alcohol dehydrogenase: POS17_1420.
  L-Normetanephrine <=> 3-Methoxy-4-hydroxyphenylglycolaldehyde. L-Normetanephrine + H2O + Oxygen <=> 3-Methoxy-4-hydroxyphenylglycolaldehyde + Ammonia + Hydrogen peroxide (R04893, EC 1.4.3.4). Catalysed by monoamine oxidase: POS17_1405.
  Creatine <=> Sarcosine. Creatine + H2O <=> Sarcosine + Urea (R01566, EC 3.5.3.3). Catalysed by creatinase: POS17_5264.
  Creatinine <=> N-Methylhydantoin. Creatinine + H2O <=> N-Methylhydantoin + Ammonia (R02922, EC 3.5.4.21). Catalysed by cytosine/creatinine deaminase: POS17_4129.
  L-Glutamate 5-semialdehyde <=> L-Glutamate. L-Glutamate 5-semialdehyde + NAD+ + H2O <=> L-Glutamate + NADH + H+ (R00245, EC 1.2.1.88). Catalysed by RHH-type transcriptional regulator, proline utilization regulon repressor / proline dehydrogenase / delta 1-pyrroline-5-carboxylate dehydrogenase: putA.
  3'-Phosphoadenylyl sulfate <=> Adenylyl sulfate. 3'-Phosphoadenylyl sulfate + H2O <=> Adenylyl sulfate + Orthophosphate (R00508, EC 3.1.3.7). Catalysed by 3'(2'), 5'-bisphosphate nucleotidase: POS17_0305.
  Raffinose <=> Melibiose. Raffinose + H2O <=> Melibiose + D-Fructose (R02410, EC 3.2.1.26). Catalysed by beta-fructofuranosidase: scrB.
  Stachyose <=> D-Gal alpha 1->6D-Gal alpha 1->6D-Glucose. Stachyose + H2O <=> D-Gal alpha 1->6D-Gal alpha 1->6D-Glucose + D-Fructose (R03635, EC 3.2.1.26). Catalysed by beta-fructofuranosidase: scrB.
  sn-Glycerol 3-phosphate <=> Glycerone phosphate. sn-Glycerol 3-phosphate + NAD+ <=> Glycerone phosphate + NADH + H+ (R00842, EC 1.1.1.94). Catalysed by glycerol-3-phosphate dehydrogenase (NAD(P)+): gpsA (POS17_1760).
  sn-Glycerol 3-phosphate <=> Glycerone phosphate. sn-Glycerol 3-phosphate + NADP+ <=> Glycerone phosphate + NADPH + H+ (R00844, EC 1.1.1.94). Catalysed by glycerol-3-phosphate dehydrogenase (NAD(P)+): gpsA.
  sn-Glycerol 3-phosphate <=> Glycerol. ATP + Glycerol <=> ADP + sn-Glycerol 3-phosphate (R00847, EC 2.7.1.30). Catalysed by glycerol kinase: POS17_0492, glpK (POS17_4844).
  sn-Glycerol 3-phosphate <=> Glycerone phosphate. sn-Glycerol 3-phosphate + FAD <=> Glycerone phosphate + FADH2 (R00848, EC 1.1.5.3). Catalysed by glycerol-3-phosphate dehydrogenase: POS17_0494, POS17_3283, glpD (POS17_4846).
  sn-Glycerol 3-phosphate <=> 1-Acyl-sn-glycerol 3-phosphate. Acyl phosphate + sn-Glycerol 3-phosphate <=> 1-Acyl-sn-glycerol 3-phosphate + Orthophosphate (R12241, EC 2.3.1.275). Catalysed by acyl phosphate:glycerol-3-phosphate acyltransferase: POS17_5591.
  Acylglycerone phosphate <=> O-Alkylglycerone phosphate. Acylglycerone phosphate + Long-chain alcohol <=> O-Alkylglycerone phosphate + Long-chain acid anion (R04311, EC 2.5.1.26). Catalysed by alkyldihydroxyacetonephosphate synthase: POS17_3284.
  1,2-Diacyl-sn-glycerol <=> Phosphatidate. ATP + 1,2-Diacyl-sn-glycerol <=> ADP + Phosphatidate (R02240, EC 2.7.1.107). Catalysed by diacylglycerol kinase (ATP): POS17_1262.
  N-Acetyl-D-glucosamine 6-phosphate <=> D-Glucosamine 6-phosphate. N-Acetyl-D-glucosamine 6-phosphate + H2O <=> D-Glucosamine 6-phosphate + Acetate (R02059, EC 3.5.1.25). Catalysed by N-acetylglucosamine-6-phosphate deacetylase: nagA (POS17_1078).
  3-(Methylthio)propanoate <=> 1,2-Dihydroxy-5-(methylthio)pent-1-en-3-one. 1,2-Dihydroxy-5-(methylthio)pent-1-en-3-one + Oxygen <=> 3-(Methylthio)propanoate + Formate + CO (R07363, EC 1.13.11.53). Catalysed by 1,2-dihydroxy-3-keto-5-methylthiopentene dioxygenase: POS17_4427.
  1-Aminocyclopropane-1-carboxylate <=> 2-Oxobutanoate. 1-Aminocyclopropane-1-carboxylate + H2O <=> 2-Oxobutanoate + Ammonia (R00997, EC 3.5.99.7). Catalysed by 1-aminocyclopropane-1-carboxylate deaminase: POS17_4077.
  Phytic acid <=> D-myo-Inositol 1,2,4,5,6-pentakisphosphate. Phytic acid + H2O <=> D-myo-Inositol 1,2,4,5,6-pentakisphosphate + Orthophosphate (R03371, EC 3.1.3.8). Catalysed by 3-phytase: POS17_3871.
  Ethanolamine <=> Acetaldehyde. Ethanolamine <=> Acetaldehyde + Ammonia (R00749, EC 4.3.1.7). Catalysed by ethanolamine ammonia-lyase large subunit: eutBC (POS17_5430), POS17_5431; ethanolamine ammonia-lyase small subunit: POS17_5432; ethanolamine utilization protein EutA: eutA (POS17_5429).
  CDP-diacylglycerol <=> Phosphatidylglycerophosphate. CDP-diacylglycerol + sn-Glycerol 3-phosphate <=> CMP + Phosphatidylglycerophosphate (R01801, EC 2.7.8.5). Catalysed by CDP-diacylglycerol---glycerol-3-phosphate 3-phosphatidyltransferase: POS17_3728.
  Phosphatidylglycerophosphate <=> Phosphatidylglycerol. Phosphatidylglycerophosphate + H2O <=> Phosphatidylglycerol + Orthophosphate (R02029, EC 3.1.3.27). Catalysed by phosphatidylglycerophosphatase A: pgpA (POS17_5465).
  Cardiolipin <=> Phosphatidylglycerol. 2 Phosphatidylglycerol <=> Cardiolipin + Glycerol (R07390, EC 2.7.8.-). Catalysed by cardiolipin synthase A/B: POS17_1371, cls (POS17_6148).
  Cardiolipin <=> Phosphatidylglycerol. Phosphatidylglycerol + Phosphatidylethanolamine <=> Cardiolipin + Ethanolamine (R11062, EC 2.7.8.-). Catalysed by cardiolipin synthase C: POS17_6000.
  D-Glucose 6-phosphate <=> D-Glucose. ATP + D-Glucose <=> ADP + D-Glucose 6-phosphate (R00299, EC 2.7.1.2). Catalysed by glucokinase: glk.
  D-Glucose 6-phosphate <=> D-Fructose 6-phosphate (R00771, EC 5.3.1.9). Catalysed by glucose-6-phosphate isomerase: pgi.
  Glutathione <=> Cys-Gly. Glutathione + H2O <=> Cys-Gly + L-Glutamate (R00494, EC 3.4.19.13). Catalysed by gamma-glutamyltranspeptidase / glutathione hydrolase: POS17_0761, POS17_3620, ggt_1 (POS17_5156).
  Cys-Gly <=> Glycine + L-Cysteine. Cys-Gly + H2O <=> L-Cysteine + Glycine (R00899, EC 3.4.11.1, 3.4.11.2). Catalysed by leucyl aminopeptidase: pepA (POS17_1063); aminopeptidase N: pepN (POS17_2789).
  Glutathione <=> (5-L-Glutamyl)-L-amino acid. Glutathione + L-Amino acid <=> Cys-Gly + (5-L-Glutamyl)-L-amino acid (R01262, EC 2.3.2.2). Catalysed by gamma-glutamyltranspeptidase / glutathione hydrolase: POS17_0761, POS17_3620, ggt_1.
  Glutathione <=> R-S-Glutathione. RX + Glutathione <=> Halide + R-S-Glutathione (R03522, EC 2.5.1.18). Catalysed by glutathione S-transferase: POS17_1785, yfcF (POS17_2398), Bpet4504 (POS17_2980), POS17_3321, POS17_4438, POS17_4653, gst (POS17_4658), POS17_4958, POS17_5961, POS17_6168.
  R-S-Glutathione <=> R-S-Cysteinylglycine. R-S-Glutathione + H2O <=> R-S-Cysteinylglycine + L-Glutamate (R03916, EC 2.3.2.2). Catalysed by gamma-glutamyltranspeptidase / glutathione hydrolase: POS17_0761, POS17_3620, ggt_1.
  R-S-Cysteinylglycine <=> S-Substituted L-cysteine. R-S-Cysteinylglycine + H2O <=> S-Substituted L-cysteine + Glycine (R04951, EC 3.4.11.1, 3.4.11.2). Catalysed by leucyl aminopeptidase: pepA; aminopeptidase N: pepN.
  Glutathione disulfide <=> Glutathione. 2 Glutathione + NADP+ <=> Glutathione disulfide + NADPH + H+ (R00115, EC 1.8.1.7). Catalysed by glutathione reductase (NADPH): gor-2 (POS17_3379).
  Glutathione <=> 5-Oxoproline + Cys-Gly. Glutathione <=> Cys-Gly + 5-Oxoproline (R11861, EC 4.3.2.7). Catalysed by glutathione-specific gamma-glutamylcyclotransferase: POS17_5923.
  Glutathione disulfide <=> Glutathione. Hydrogen peroxide + 2 Glutathione <=> Glutathione disulfide + 2 H2O (R00274, EC 1.11.1.9). Catalysed by glutathione peroxidase: POS17_0946, POS17_4321, POS17_4491.
  L-Fuculose 1-phosphate <=> Glycerone phosphate. L-Fuculose 1-phosphate <=> Glycerone phosphate + (S)-Lactaldehyde (R02262, EC 4.1.2.17). Catalysed by L-fuculose-phosphate aldolase: fucA_1.
  Nitroalkane <=> Nitrite. Ethylnitronate + Oxygen + Reduced FMN <=> Acetaldehyde + Nitrite + FMN + H2O (R00025, EC 1.13.12.16). Catalysed by nitronate monooxygenase: POS17_3392, POS17_5553.
  Peptide <=> L-Proline. Peptide + H2O <=> L-Proline + Peptide (R00135, EC 3.4.11.5). Catalysed by proline iminopeptidase: POS17_0402.
  (R)-Malate <=> Pyruvate. (R)-Malate + NAD+ <=> Pyruvate + CO2 + NADH + H+ (R00215, EC 1.1.1.83). Catalysed by tartrate dehydrogenase/decarboxylase / D-malate dehydrogenase: ttuC (POS17_3803).
  4-Hydroxy-2-oxoglutarate <=> Glyoxylate. 4-Hydroxy-2-oxoglutarate <=> Pyruvate + Glyoxylate (R00470, EC 4.1.3.42). Catalysed by 2-dehydro-3-deoxyphosphogluconate aldolase / (4S)-4-hydroxy-2-oxoglutarate aldolase: POS17_4675.
  L-Asparagine <=> L-Aspartate. L-Asparagine + H2O <=> L-Aspartate + Ammonia (R00485, EC 3.5.1.1, 3.5.1.38). Catalysed by L-asparaginase: POS17_6101; glutamin-(asparagin-)ase: ansB.
  Nitrile <=> Ammonia. Nitrile + 2 H2O <=> Carboxylate + Ammonia (R00540, EC 3.5.5.1). Catalysed by nitrilase: POS17_3171.
  L-Asparagine <=> L-Aspartate. ATP + L-Aspartate + L-Glutamine + H2O <=> AMP + Diphosphate + L-Asparagine + L-Glutamate (R00578, EC 6.3.5.4). Catalysed by asparagine synthase (glutamine-hydrolysing): MGR_3523 (POS17_0792), asnB (POS17_0807), asnB (POS17_4409), C380_07335 (POS17_4993).
  ITP <=> IMP. ITP + H2O <=> IMP + Diphosphate (R00720, EC 3.6.1.66). Catalysed by XTP/dITP diphosphohydrolase: rdgB; nucleoside triphosphate diphosphatase: mazG.
  ITP <=> IDP. ATP + IDP <=> ADP + ITP (R00722, EC 2.7.4.6). Catalysed by nucleoside-diphosphate kinase: ndk.
  Ethanol <=> Acetaldehyde. Ethanol + NADP+ <=> Acetaldehyde + NADPH + H+ (R00746, EC 1.1.1.2). Catalysed by alcohol dehydrogenase (NADP+): POS17_1830, POS17_3405.

Name of this pathway: Metabolic pathways - Pseudomonas sp. Os17
KEGG pathway psos01100
